Exchange and demand reactions in Cloacibacterium normanense DSM 15886
Subsystem of EMBL GEMs Cloacibacterium normanense DSM 15886, a genome-scale metabolic model of Cloacibacterium normanense DSM 15886. It holds 143 reactions.

Boundary reactions, extracellular space, both ways: D-Glucose; H2O; 1,4-alpha-D-glucan; H+; L-Leucine; 3-Oxoadipate; L-alanine-D-glutamate-meso-2,6-diaminoheptanedioate; 4-Hydroxybenzaldehyde; 4-Hydroxy-benzyl alcohol; 4-Hydroxybenzoate; Chloride; L-alanine-D-glutamate-meso-2,6-diaminoheptanedioate-D-alanine; L-Arabinose; Acetaldehyde; Acetate; Phosphate; Adenosine; Inosine; Ammonium; Agmatine; 2-Oxoglutarate; L-Malate; D-Alanyl-D-alanine; L-Asparagine; D-Alanine; L-Glutamine; L-Arginine; Maltose; Amylose (n=300 repeat units, alpha-1,4-glc); N-Acetyl-D-glucosamine(anhydrous)N-Acetylmuramic acid; Fe3+; Ornithine; L-Aspartate; Arsenite; Arsenate; Potassium; L-Proline; Methanol; Butyrate (n-C4:0); Benzoate; Calcium; Cellulose (n=6 repeating units); Citrate; Magnesium; Mn2+; Co2+; Zinc; Succinate; Formate; Oxalate; CO2; Cu2+; Cu+; O2; L-Glutamate; Cytidine; Deoxyadenosine; Deoxyinosine; DAMP; DCMP; Deoxycytidine; DGMP; Deoxyguanosine; DIMP; D-Lactate; Deoxyribose; DUMP; Deoxyuridine; Phosphoethanolamine KDO(2)-lipid (A); Ethanol; H2; Fe2+; Fumarate; Sn-Glycero-3-phosphoethanolamine; D-Galactose; Galactitol; Reduced glutathione; D-Glucuronate; Beta-1,3/1,4-glucan (Barley, n=6, Glc beta1->3,4 Glc); Beta-1,3/1,4-glucan (Barley, n=4, Glc beta1->3,4 Glc); D-Glyceraldehyde; Glycolate; Glycogen (n=1500 repeat units) (glc alpha 1,4/6 glc); Glycerol; GMP; Guanosine; Oxidized glutathione; Hydrogen peroxide; Guanine; Hydrogen sulfide; Protoheme; 4-Hydroxyphenylacetate; Hypoxanthine; Taurine; Isobutyrate; L-Isoleucine; KDO(2)-lipid IV(A); Lactose; L-alanine-L-glutamate; L-Lactate; Laminaribiose; Maltoheptaose; Two linked disacharide pentapeptide murein units (uncrosslinked, middle of chain); Two disacharide linked murein units, pentapeptide crosslinked tetrapeptide (A2pm->D-ala) (middle of chain); Two disacharide linked murein units, pentapeptide corsslinked tripeptide (A2pm->A2pm) (middle of chain); Three linked disacharide pentapeptide murein units (uncrosslinked, middle of chain); Three disacharide linked murein units (pentapeptide crosslinked tetrapeptide (A2pm->D-ala) tetrapeptide corsslinked tetrapeptide (A2pm->D-ala)) (middle of chain); Melibiose; Undecaprenyl-diphospho-N-acetylmuramoyl-(N-acetylglucosamine)-L-ala-D-glu-meso-2,6-diaminopimeloyl-D-ala-D-ala; Undecaprenyl diphosphate; Nitrite; Nitrate; Uridine; Undecaprenyl diphosphate galactose-rhamnose-mannose-abequose-acetyl; Propionate (n-C3:0); Putrescine; Pyridoxine; Pyruvate; UDPglucose; Sulfate; L-Valine; Spermidine; UDPgalactose; Urea; Salmochelin-S4-Fe-III; Salmochelin-S4; Shikimate; Sulfite; Sulfur; D-tartrate; Thiamin; Thymidine; Thymine; Toluene; Trehalose; Thiosulfate; Undecaprenyl phosphate; Xanthosine; Xylotriose; D-Xylose; Xylobiose.

Boundary reactions, cytosol, leaves the system: 5'-deoxyribose; Lipoate (protein bound).